Pathway: Bacterial secretion system - Pseudomonas putida BIRD-1
KEGG pathway ppb03070
Organism: Pseudomonas putida BIRD-1 (Prokaryotes > Bacteria > other Gammaproteobacteria > Pseudomonas)
Genes are placed on KEGG's reference pathway by orthology. The organism may not use every step.
Class: Environmental Information Processing > Membrane transport

Gram-negative bacteria secrete a wide range of proteins whose functions include biogenesis of organelles, such as pilli and flagella, nutrient acquisition, virulence, and efflux of drugs and other toxins. Six distinct secretion systems have been shown to mediate protein export through the inner and outer membranes of Gram-negative bacteria. These pathways are highly conserved throughout the Gram-negative bacterial species. In Gram-positive bacteria, secreted proteins are commonly translocated across the single membrane by the Sec pathway or the two-arginine (Tat) pathway.

## Genes
* PPUBIRD1_4710: TolC family type I secretion outer membrane protein [K12340]
* PPUBIRD1_1096: General secretion pathway protein [K02453]
* PPUBIRD1_2315: Type II and III secretion system protein [K02453]
* xcpP (PPUBIRD1_1095): XcpP [K02452]
* PPUBIRD1_2364: Type II secretion system protein [K02455]
* xcpS (PPUBIRD1_1098): XcpS [K02455]
* xcpT (PPUBIRD1_2365): XcpT [K02456]
* PPUBIRD1_1099: General secretion pathway protein G [K02456]
* PPUBIRD1_2316: Type II secretory pathway pseudopilin PulG-like protein [K02456]
* PPUBIRD1_2317: Type II secretion system protein G [K02456]
* PPUBIRD1_1100: General secretion pathway protein H [K02457]
* xcpV (PPUBIRD1_1101): XcpV [K02458]
* PPUBIRD1_1102: Hypothetical protein, conserved [K02459]
* PPUBIRD1_1092: General secretion pathway protein K [K02460]
* xcpY (PPUBIRD1_1103): XcpY [K02461]
* PPUBIRD1_4985: Type II secretion system protein E [K02454; EC 7.4.2.8]
* PPUBIRD1_1097: Type II secretion system protein E [K02454; EC 7.4.2.8]
* PPUBIRD1_2310: Type II secretion system protein E [K02454; EC 7.4.2.8]
* secD (PPUBIRD1_0886): SecD [K03072]
* secF (PPUBIRD1_0887): SecF [K03074]
* secE (PPUBIRD1_0478): SecE [K03073]
* secY (PPUBIRD1_0511): SecY [K03076]
* yajC (PPUBIRD1_0885): YajC [K03210]
* oxaA (PPUBIRD1_0071): OxaA [K03217]
* secA_2 (PPUBIRD1_4217): SecA_2 [K03070; EC 7.4.2.8]
* PPUBIRD1_4900: Signal recognition particle-docking protein FtsY [K03110]
* secB (PPUBIRD1_4841): SecB [K03071]
* ffh (PPUBIRD1_4098): Ffh [K03106; EC 3.6.5.4]
* tatA_2 (PPUBIRD1_4804): TatA_2 [K03116]
* tatA (PPUBIRD1_1091): TatA [K03116]
* tatB (PPUBIRD1_4805): TatB [K03117]
* PPUBIRD1_1090: Twin-arginine translocation protein, TatB subunit [K03117]
* tatC (PPUBIRD1_4806): TatC [K03118]
* PPUBIRD1_1089: Sec-independent protein translocase, TatC subunit [K03118]
* PPUBIRD1_4110: Filamentous hemagglutinin outer membrane protein [K11016]
* PPUBIRD1_3063: ImcF domain-containing protein [K11891]

## Compounds on the reference map, across all species
ATP
